Biotin metabolism in Cutibacterium acnes HL002PA1
Subsystem of AGORA2 Cutibacterium acnes HL002PA1, a genome-scale metabolic model of Cutibacterium acnes HL002PA1, version 2.01. It holds 8 reactions and 6 genes.

- L-alanine + proton + Pimeloyl-CoA ⇌ 8-Amino-7-oxononanoate + Carbon dioxide + Coenzyme A in the cytosol. 8-amino-7-oxononanoate synthase (EC 2.3.1.47), no gene assigned.
- 8-Amino-7-oxononanoate + S-Adenosyl-L-methionine ⇌ S-Adenosyl-4-methylthio-2-oxobutanoate + 7,8-Diaminononanoate in the cytosol. adenosylmethionine-8-amino-7-oxononanoate transaminase (EC 2.6.1.62), encoded by 765115.3.1459.peg.
- ATP + Carbon dioxide + 7,8-Diaminononanoate → ADP + Dethiobiotin + 3 proton + hydrogenphosphate in the cytosol. dethiobiotin synthase (EC 6.3.3.3), encoded by 765115.3.1460.peg.
- S-Adenosyl-L-methionine + Dethiobiotin + Sulfur → Biotin + 5-Deoxyadenosine + proton + L-methionine in the cytosol. Biotin synthase (EC 2.8.1.6), encoded by 765115.3.2303.peg.
- ATP + Biotin + proton → Biotinyl-5-AMP + Diphosphate in the cytosol. Biotin-[Acetyl Coenzyme A-Carboxylase] Ligase (EC 6.2.1.11, 6.3.4.10, 6.3.4.11, 6.3.4.15, 6.3.4.9), encoded by WP_002524913.1.
- Biotinyl-5-AMP + Diphosphate → ATP + Biotin + proton in the cytosol. biotin-[acetyl-CoA-carboxylase] ligase, irreversible (EC 6.2.1.11, 6.3.4.9, 6.3.4.10, 6.3.4.11, 6.3.4.15), encoded by WP_002524913.1.
- Apocarboxylase (Lys residue) + Biotinyl-5-AMP → AMP + Holocarboxylase (biotin covalent bound to Lys residue of apoC) + proton in the cytosol. Holocarboxylase Synthestase (Biotin Protein Ligase), encoded by WP_002524913.1.
- Holocarboxylase (biotin covalent bound to Lys residue of apoC) + ATP + Bicarbonate → ADP + Carboxybiotin-carboxyl-carrier protein + proton + hydrogenphosphate in the cytosol. biotin-carboxyl-carrier-protein:carbon-dioxide ligase (ADP-forming), encoded by (HMPREF9613_RS01855 and unknown gene and HMPREF9613_RS01855 and unknown gene) or WP_002529448.1.